One subsystem of BO (cumbof/muODE), a genome-scale metabolic model of an organism or community that the file does not name: 18 reactions and 5 genes.

reaction | equation | compartment | EC | gene rule | PMID
NAD+ phosphohydrolase | H2O + NAD → 2 H+ + AMP + Nicotinamide ribonucleotide | cytosol | 3.6.1.23, 3.6.1.9 | CP012938_1_1726 or CP012938_1_3534 | -
Nicotinamide ribonucleotide phosphohydrolase | H2O + Nicotinamide ribonucleotide → Phosphate + N-Ribosylnicotinamide | cytosol | 3.1.3.5 | CP012938_1_4213 | -
NADP+ 2'-phosphohydrolase | H2O + NADP → Phosphate + NAD | cytosol | 3.1.3.2, 3.1.3.1 | CP012938_1_2405 or CP012938_1_2760 | -
Adenosine 5'-monophosphate phosphohydrolase | H2O + AMP → Phosphate + Adenosine | cytosol | 3.1.3.5 | CP012938_1_4213 | -
Cytidine-5'-monophosphate phosphohydrolase | H2O + CMP → Phosphate + Cytidine | cytosol | 3.1.3.5 | CP012938_1_4213 | -
Uridine 5'-monophosphate phosphohydrolase | H2O + UMP → Phosphate + Uridine | cytosol | 3.1.3.5 | CP012938_1_4213 | -
Inosine 5'-monophosphate phosphohydrolase | H2O + IMP → Phosphate + Inosine | cytosol | 3.1.3.5 | CP012938_1_4213 | -
Guanosine 5'-monophosphate phosphohydrolase | H2O + GMP → Phosphate + Guanosine | cytosol | 3.1.3.5 | CP012938_1_4213 | -
Thymidylate 5'-phosphohydrolase | H2O + dTMP → Phosphate + Thymidine | cytosol | 3.1.3.5 | CP012938_1_4213 | -
2'-Deoxycytidine 5'-monophosphate phosphohydrolase | H2O + dCMP → Phosphate + Deoxycytidine | cytosol | 3.1.3.5 | CP012938_1_4213 | -
2'-Deoxyguanosine 5'-monophosphate phosphohydrolase | H2O + dGMP → Phosphate + Deoxyguanosine | cytosol | 3.1.3.5 | CP012938_1_4213 | -
2'-Deoxyadenosine 5'-monophosphate phosphohydrolase | H2O + dAMP → Phosphate + Deoxyadenosine | cytosol | 3.1.3.5 | CP012938_1_4213 | -
2'-Deoxyuridine 5'-monophosphate phosphohydrolase | H2O + dUMP → Phosphate + Deoxyuridine | cytosol | 3.1.3.5 | CP012938_1_4213 | -
Xanthosine 5'-phosphate phosphohydrolase | H2O + XMP → Phosphate + Xanthosine | cytosol | 3.1.3.5 | CP012938_1_4213 | -
Deamino-NAD+ nucleotidohydrolase | H2O + Deamido-NAD → 2 H+ + AMP + Nicotinate ribonucleotide | cytosol | 3.6.1.23, 3.6.1.9 | CP012938_1_1726 or CP012938_1_3534 | -
Nicotinate D-ribonucleotide phosphohydrolase | H2O + Nicotinate ribonucleotide → Phosphate + Nicotinate D-ribonucleoside | cytosol | 3.1.3.5 | CP012938_1_4213 | -
5'-ribonucleotide phosphohydrolase | H2O + 5'-Ribonucleotide → H+ + Phosphate + Ribonucleoside | cytosol | 3.1.3.5 | CP012938_1_4213 | -
5'-nucleotidase (dIMP) | H2O + dIMP → Phosphate + Deoxyinosine | cytosol | 3.1.3.5 | CP012938_1_4213 | -

Subsystem: NAD salvage pathway III (to nicotinamide riboside)